One subsystem of AGORA2 Escherichia coli KTE125, a genome-scale metabolic model of Escherichia coli KTE125, version 2.01: 18 reactions and 10 genes.

- L-alanyl-L-aspartate + H2O ⇌ L-alanine + L-aspartate in the cytosol. Hydrolysis of L-alanyl-L-aspartate (EC 3.4.11.23), encoded by (WIO_RS19165 or WP_001018194.1) or WIO_RS00715 or WIO_RS10570 or WIO_RS18715 or WIO_RS04850 or WIO_RS20365 or (WP_000133560.1 or WIO_RS09915) or (WIO_RS00345 or WIO_RS20365).
- L-alanyl-L-glutamine + H2O ⇌ L-alanine + L-glutamine in the cytosol. Hydrolysis of L-alanyl-L-glutamine (EC 3.4.11.23), encoded by (WIO_RS19165 or WP_001018194.1) or WIO_RS00715 or WIO_RS10570 or WIO_RS18715 or WIO_RS04850 or WIO_RS20365 or (WP_000133560.1 or WIO_RS09915) or (WIO_RS20365 or WIO_RS00345).
- L-alanyl-L-glutamate + H2O ⇌ L-alanine + L-glutamate in the cytosol. Hydrolysis of L-alanyl-L-glutamate (EC 3.4.11.23), encoded by (WP_001018194.1 or WIO_RS19165) or WIO_RS00715 or WIO_RS10570 or WIO_RS18715 or WIO_RS04850 or WIO_RS20365 or (WIO_RS09915 or WP_000133560.1) or (WIO_RS20365 or WIO_RS00345).
- L-alanylglycine + H2O ⇌ L-alanine + Glycine in the cytosol. Hydrolysis of L-alanylglycine (EC 3.4.11.23), encoded by (WP_001018194.1 or WIO_RS19165) or WIO_RS00715 or WIO_RS10570 or WIO_RS18715 or WIO_RS04850 or WIO_RS20365 or (WIO_RS09915 or WP_000133560.1) or (WIO_RS20365 or WIO_RS00345).
- L-alanyl-L-histidine + H2O ⇌ L-alanine + L-histidine in the cytosol. Hydrolysis of L-alanyl-L-histidine (EC 3.4.11.23), encoded by (WP_001018194.1 or WIO_RS19165) or WIO_RS00715 or WIO_RS10570 or WIO_RS18715 or WIO_RS04850 or WIO_RS20365 or (WP_000133560.1 or WIO_RS09915) or (WIO_RS00345 or WIO_RS20365).
- L-alanyl-L-leucine + H2O ⇌ L-alanine + L-leucine in the cytosol. Hydrolysis of L-alanyl-L-leucine (EC 3.4.11.23), encoded by (WP_001018194.1 or WIO_RS19165) or WIO_RS00715 or WIO_RS10570 or WIO_RS18715 or WIO_RS04850 or WIO_RS20365 or (WP_000133560.1 or WIO_RS09915) or (WIO_RS20365 or WIO_RS00345).
- L-alanyl-L-threonine + H2O ⇌ L-alanine + L-threonine in the cytosol. Hydrolysis of L-alanyl-L-threonine (EC 3.4.11.23), encoded by (WIO_RS19165 or WP_001018194.1) or WIO_RS00715 or WIO_RS10570 or WIO_RS18715 or WIO_RS04850 or WIO_RS20365 or (WIO_RS09915 or WP_000133560.1) or (WIO_RS20365 or WIO_RS00345).
- H2O + L-methionyl-L-alanine ⇌ L-alanine + L-methionine in the cytosol. Hydrolysis of L-methionyl-L-alanine (EC 3.4.11.23), encoded by (WP_001018194.1 or WIO_RS19165) or WIO_RS00715 or WIO_RS10570 or WIO_RS18715 or WIO_RS04850 or WIO_RS20365 or (WIO_RS09915 or WP_000133560.1) or (WIO_RS20365 or WIO_RS00345).
- Glycyl-L-methionine + H2O ⇌ Glycine + L-methionine in the cytosol. Hydrolysis of Glycyl-L-methionine (EC 3.4.11.23), encoded by (WIO_RS19165 or WP_001018194.1) or WIO_RS00715 or WIO_RS10570 or WIO_RS18715 or WIO_RS04850 or WIO_RS20365 or (WIO_RS09915 or WP_000133560.1) or (WIO_RS00345 or WIO_RS20365).
- Glycyl-L-asparagine + H2O ⇌ L-asparagine + Glycine in the cytosol. Hydrolysis of Glycyl-L-asparagine (EC 3.4.11.23), encoded by (WIO_RS19165 or WP_001018194.1) or WIO_RS00715 or WIO_RS10570 or WIO_RS18715 or WIO_RS04850 or WIO_RS20365 or (WIO_RS09915 or WP_000133560.1) or (WIO_RS00345 or WIO_RS20365).
- Glycyl-L-aspartate + H2O ⇌ L-aspartate + Glycine in the cytosol. Hydrolysis of Glycyl-L-aspartate (EC 3.4.11.23), encoded by (WP_001018194.1 or WIO_RS19165) or WIO_RS00715 or WIO_RS10570 or WIO_RS18715 or WIO_RS04850 or WIO_RS20365 or (WIO_RS09915 or WP_000133560.1) or (WIO_RS00345 or WIO_RS20365).
- Glycyl-L-glutamine + H2O ⇌ L-glutamine + Glycine in the cytosol. Hydrolysis of Glycyl-L-glutamine (EC 3.4.11.23), encoded by (WIO_RS19165 or WP_001018194.1) or WIO_RS00715 or WIO_RS10570 or WIO_RS18715 or WIO_RS04850 or WIO_RS20365 or (WP_000133560.1 or WIO_RS09915) or (WIO_RS20365 or WIO_RS00345).
- Glycyl-L-glutamate + H2O ⇌ L-glutamate + Glycine in the cytosol. Hydrolysis of Glycyl-L-glutamate (EC 3.4.11.23), encoded by (WIO_RS19165 or WP_001018194.1) or WIO_RS00715 or WIO_RS10570 or WIO_RS18715 or WIO_RS04850 or WIO_RS20365 or (WP_000133560.1 or WIO_RS09915) or (WIO_RS20365 or WIO_RS00345).
- Glycylleucine + H2O ⇌ Glycine + L-leucine in the cytosol. Hydrolysis of Glycylleucine (EC 3.4.11.2), encoded by (WIO_RS19165 or WP_001018194.1) or WIO_RS00715 or WIO_RS10570 or WIO_RS18715 or WIO_RS04850 or WIO_RS20365 or (WP_000133560.1 or WIO_RS09915) or (WIO_RS00345 or WIO_RS20365).
- Glycylphenylalanine + H2O ⇌ Glycine + L-phenylalanine in the cytosol. Hydrolysis of Glycylphenylalanine (EC 3.4.11.2), encoded by (WP_001018194.1 or WIO_RS19165) or WIO_RS00715 or WIO_RS10570 or WIO_RS18715 or WIO_RS04850 or WIO_RS20365 or (WP_000133560.1 or WIO_RS09915) or (WIO_RS20365 or WIO_RS00345).
- Glycylproline + H2O ⇌ Glycine + L-proline in the cytosol. Hydrolysis of Prolylglycine (EC 3.4.13.18), encoded by (WP_001018194.1 or WIO_RS19165) or WIO_RS00715 or WIO_RS10570 or WIO_RS18715 or WIO_RS04850 or WIO_RS20365 or (WIO_RS09915 or WP_000133560.1) or (WIO_RS00345 or WIO_RS20365).
- Glycyl-L-tyrosine + H2O ⇌ Glycine + L-tyrosine in the cytosol. Hydrolysis of Glycyl-L-tyrosine (EC 3.4.11.23), encoded by (WIO_RS19165 or WP_001018194.1) or WIO_RS00715 or WIO_RS10570 or WIO_RS18715 or WIO_RS04850 or WIO_RS20365 or (WIO_RS09915 or WP_000133560.1) or (WIO_RS20365 or WIO_RS00345).
- Gly-Cys + H2O → L-cysteine + Glycine in the cytosol. Gly-Cys aminopeptidase, encoded by (WIO_RS19165 or WP_001018194.1) or WIO_RS00715 or WIO_RS10570 or WIO_RS18715 or WIO_RS04850 or WIO_RS20365 or (WIO_RS09915 or WP_000133560.1) or (WIO_RS20365 or WIO_RS00345).

Genes: WIO_RS19165, WP_001018194.1, WIO_RS00715, WIO_RS10570, WIO_RS18715, WIO_RS04850, WIO_RS20365, WP_000133560.1, WIO_RS09915, WIO_RS00345

Subsystem: Peptide metabolism